Nicotinate and nicotinamide metabolism in Limosilactobacillus antri DSM 16041
Subsystem of 525309.3 (emmamglass/ProbioticsAndWomensHealth), a genome-scale metabolic model of Limosilactobacillus antri DSM 16041. It holds 17 reactions and 26 genes.
The model file names no subsystems; reactions are grouped by the subsystem or pathway that their identifiers have in BiGG, VMH, KEGG or MetaCyc, so a group may be only a fragment of its pathway.
The model names genes by KEGG entries, such as saga:M5M_19155. These are probably homologs, not this organism's own genes.

1. Quinolinate Synthase, EC 2.5.1.72
   Iminoaspartate + Glycerone-phosphate -> Quinolinate + 2 H2O + Phosphate + H+  (cytosol)
   Genes: saga:M5M_19155

2. Maleamate Amidohydrolase, EC 3.5.1.107
   Maleate + NH3 <-> Maleamate + H2O  (cytosol)
   Genes: phn:PAEH1_09745

3. Rxnbwi-19.X, EC 2.7.1.23
   ATP + NAD <-> NADP + ADP + H+  (cytosol)
   Genes: lor:AYI71_03575

4. Nad(P)(+) Transhydrogenase (B-Specific), EC 1.6.1.1, 1.6.1.2, 1.6.1.3
   NAD + NADPH <-> NADH + NADP  (cytosol)
   Genes: lros:LROSL1_1156 or lpar:FAM21731_01580 or lbn:LBUCD034_1932

5. 2,6-dihydroxypseudooxynicotinehydrolase, EC 3.7.1.-, 3.7.1.19
   2,6-Dihydroxypseudooxynicotine + H2O <-> 4-Methylaminobutyrate + 2,6-Dihydroxypyridine + H+  (cytosol)
   Genes: nca:Noca_0613

6. Nicotinamide ribonucleotide phosphohydrolase, EC 3.1.3.5
   Nicotinamide ribonucleotide + H2O <-> N-Ribosylnicotinamide + Phosphate  (cytosol)
   Genes: ibu:IB211_02953c or bih:BIP78_1623

7. N-ribosylnicotinamide ribohydrolase, EC 3.2.2.-, 3.2.2.1
   H2O + N-Ribosylnicotinamide -> Nicotinamide + beta-D-Ribofuranose + H+  (cytosol)
   Genes: ppe:PEPE_0161 or lpw:LpgJCM5343_11000 or lru:HMPREF0538_20831 or eav:EH197_14770 or maru:FIU81_09755

8. N-Ribosylnicotinamide:orthophosphate ribosyltransferase, EC 2.4.2.1
   Phosphate + N-Ribosylnicotinamide <-> H+ + Nicotinamide + Ribose 1-phosphate  (cytosol)
   Genes: lre:Lreu_0114

9. Nicotinamidase, EC 3.5.1.19, 3.5.1.4
   H2O + Nicotinamide <-> NH3 + Niacin  (cytosol)
   Genes: tep:TepRe1_1603

10. Nicotinate Phosphoribosyltransferase, EC 2.4.2.11
   PPi + Nicotinate ribonucleotide <-> Niacin + PRPP  (cytosol)
   Genes: lsn:LSA_2p00230 or aaxa:NCTC10138_01451 or lor:AYI71_02125

11. Nicotinate D-ribonucleoside:orthophosphate ribosyltransferase, EC 2.4.2.1
   Nicotinate D-ribonucleoside + Phosphate <-> H+ + Niacin + Ribose 1-phosphate  (cytosol)
   Genes: lre:Lreu_0114

12. ATP:N-ribosylnicotinamide 5'-phosphotransferase, EC 2.7.1.22
   ATP + N-Ribosylnicotinamide <-> ADP + H+ + Nicotinamide ribonucleotide  (cytosol)
   Genes: smf:Smon_0517

13. Atp:Nicotinamide-Nucleotide Adenylyltransferase, Nucleus, EC 2.7.7.1, 2.7.7.18
   ATP + Nicotinamide ribonucleotide <-> NAD + PPi  (cytosol)
   Genes: lre:Lreu_1235 or clt:CM240_1495 or rsn:RSPO_m01153 or gdj:Gdia_1083 or smf:Smon_0517

14. Nicotinamide-D-ribonucleotide amidohydrolase, EC 3.5.1.42
   H2O + Nicotinamide ribonucleotide <-> NH3 + Nicotinate ribonucleotide  (cytosol)
   Genes: lru:HMPREF0538_21750

15. Nicotinate D-ribonucleotide phosphohydrolase, EC 3.1.3.5
   Nicotinate ribonucleotide + H2O -> Nicotinate D-ribonucleoside + Phosphate  (cytosol)
   Genes: ibu:IB211_02953c or bih:BIP78_1623

16. Atp:Nicotinamide-Nucleotide Adenylyltransferase, Nucleus, EC 2.7.7.1, 2.7.7.18
   ATP + Nicotinate ribonucleotide -> Deamido-NAD + PPi  (cytosol)
   Genes: lre:Lreu_1235 or clt:CM240_1495 or rsn:RSPO_m01153 or gdj:Gdia_1083 or smf:Smon_0517

17. Nad(+) Synthetase, EC 6.3.1.5, 6.3.5.1
   ATP + NH3 + Deamido-NAD -> NAD + PPi + AMP + 2 H+  (cytosol)
   Genes: lor:AYI71_02120